A KEGG organism pathway
Organism: Ipomoea nil (Japanese morning glory) (Eukaryotes > Plants > Eudicots > Morning-glory family) (part 1 of 2)
Genes are placed on KEGG's reference pathway by orthology. The organism may not use every step.

Reaction sequence 1:
Step 1: CO2 + D-Ribulose 1,5-bisphosphate <=> 3-Phospho-D-glycerate. D-Ribulose 1,5-bisphosphate + CO2 + H2O <=> 2 3-Phospho-D-glycerate (R00024, EC 4.1.1.39). Catalysed by ribulose-bisphosphate carboxylase large chain: rbcL (29082095); ribulose-bisphosphate carboxylase small chain: 109162823, 109168540.
Step 2: 3-Phospho-D-glycerate <=> 3-Phospho-D-glyceroyl phosphate. ATP + 3-Phospho-D-glycerate <=> ADP + 3-Phospho-D-glyceroyl phosphate (R01512, EC 2.7.2.3). Catalysed by phosphoglycerate kinase: 109178095, 109178096, 109182250.
Step 3: 3-Phospho-D-glyceroyl phosphate <=> D-Glyceraldehyde 3-phosphate. D-Glyceraldehyde 3-phosphate + Orthophosphate + NAD+ <=> 3-Phospho-D-glyceroyl phosphate + NADH + H+ (R01061, EC 1.2.1.12). Catalysed by glyceraldehyde 3-phosphate dehydrogenase (phosphorylating): GAPDH (109162365), 109163902, GAPDH2 (109172021), 109178139. Alternatively: D-Glyceraldehyde 3-phosphate + Orthophosphate + NADP+ <=> 3-Phospho-D-glyceroyl phosphate + NADPH + H+ (R01063, EC 1.2.1.13). Catalysed by glyceraldehyde-3-phosphate dehydrogenase (NADP+) (phosphorylating): 109162850, 109181961, 109184523.
Step 4: D-Glyceraldehyde 3-phosphate <=> Glycerone phosphate (R01015, EC 5.3.1.1). Catalysed by triosephosphate isomerase (TIM): 109154101, 109156225, 109165144, 109186493.
Step 5: D-Glyceraldehyde 3-phosphate + Glycerone phosphate <=> D-Fructose 1,6-bisphosphate. D-Fructose 1,6-bisphosphate <=> Glycerone phosphate + D-Glyceraldehyde 3-phosphate (R01068, EC 4.1.2.13). Catalysed by fructose-bisphosphate aldolase, class I: 109149463, 109156617, 109161518, 109167607, 109178075, 109181333, 109188428.
Step 6: D-Fructose 1,6-bisphosphate <=> D-Fructose 6-phosphate. D-Fructose 1,6-bisphosphate + H2O <=> D-Fructose 6-phosphate + Orthophosphate (R00762, EC 3.1.3.11). Catalysed by fructose-1,6-bisphosphatase I: 109158998, 109165056, 109170458, 109181200, 109182308.
Step 7: D-Fructose 6-phosphate + D-Glyceraldehyde 3-phosphate <=> D-Erythrose 4-phosphate + D-Xylulose 5-phosphate (R01067, EC 2.2.1.1). Catalysed by transketolase: 109176497, 109183475, 109188165.
Step 8: D-Erythrose 4-phosphate + Glycerone phosphate <=> Sedoheptulose 1,7-bisphosphate. Sedoheptulose 1,7-bisphosphate <=> Glycerone phosphate + D-Erythrose 4-phosphate (R01829, EC 4.1.2.13). Catalysed by fructose-bisphosphate aldolase, class I: 109149463, 109156617, 109161518, 109167607, 109178075, 109181333, 109188428.
Step 9: From the product of step 7: D-Erythrose 4-phosphate + D-Fructose 6-phosphate <=> Sedoheptulose 7-phosphate + D-Glyceraldehyde 3-phosphate. Sedoheptulose 7-phosphate + D-Glyceraldehyde 3-phosphate <=> D-Erythrose 4-phosphate + D-Fructose 6-phosphate (R08575, EC 2.2.1.2). Catalysed by transaldolase: 109166943, 109176003.
Step 10: From the product of step 8: Sedoheptulose 1,7-bisphosphate <=> Sedoheptulose 7-phosphate. Sedoheptulose 1,7-bisphosphate + H2O <=> Sedoheptulose 7-phosphate + Orthophosphate (R01845, EC 3.1.3.37). Catalysed by sedoheptulose-bisphosphatase: 109185708, 109186372.
Step 11: Sedoheptulose 7-phosphate + D-Glyceraldehyde 3-phosphate <=> D-Ribose 5-phosphate + D-Xylulose 5-phosphate (R01641, EC 2.2.1.1). Catalysed by transketolase: 109176497, 109183475, 109188165.
Step 12: D-Ribose 5-phosphate <=> D-Ribulose 5-phosphate (R01056, EC 5.3.1.6). Catalysed by ribose 5-phosphate isomerase A: 109156804, 109157052, 109180827.
Step 13: From the product of step 11: D-Xylulose 5-phosphate <=> D-Ribulose 5-phosphate. D-Ribulose 5-phosphate <=> D-Xylulose 5-phosphate (R01529, EC 5.1.3.1). Catalysed by ribulose-phosphate 3-epimerase: 109162778, 109180645.
Step 14: D-Ribulose 5-phosphate <=> D-Ribulose 1,5-bisphosphate. ATP + D-Ribulose 5-phosphate <=> ADP + D-Ribulose 1,5-bisphosphate (R01523, EC 2.7.1.19). Catalysed by phosphoribulokinase: 109149531.

Reaction sequence 2:
Step 1: beta-D-Glucose 6-phosphate <=> D-Glucono-1,5-lactone 6-phosphate. beta-D-Glucose 6-phosphate + NADP+ <=> D-Glucono-1,5-lactone 6-phosphate + NADPH + H+ (R02736, EC 1.1.1.363, 1.1.1.49). Catalysed by glucose-6-phosphate 1-dehydrogenase: 109158167, 109180314, 109182191, 109188288, 109193422. Alternatively: beta-D-Glucose 6-phosphate + NAD+ <=> D-Glucono-1,5-lactone 6-phosphate + NADH + H+ (R10907, EC 1.1.1.363). Catalysed by glucose-6-phosphate 1-dehydrogenase: 109158167, 109180314, 109182191, 109188288, 109193422.
Step 2: D-Glucono-1,5-lactone 6-phosphate <=> 6-Phospho-D-gluconate. D-Glucono-1,5-lactone 6-phosphate + H2O <=> 6-Phospho-D-gluconate (R02035, EC 3.1.1.31). Catalysed by 6-phosphogluconolactonase: 109173179, 109183457, 109193944.
Step 3: 6-Phospho-D-gluconate <=> D-Ribulose 5-phosphate. 6-Phospho-D-gluconate + NADP+ <=> D-Ribulose 5-phosphate + CO2 + NADPH + H+ (R01528, EC 1.1.1.44). Catalysed by 6-phosphogluconate dehydrogenase: 109146825, 109148149, 109161081. Alternatively: 6-Phospho-D-gluconate + NAD+ <=> D-Ribulose 5-phosphate + CO2 + NADH + H+ (R10221, EC 1.1.1.343). Catalysed by 6-phosphogluconate dehydrogenase: 109146825, 109148149, 109161081.
Step 4: D-Ribulose 5-phosphate <=> D-Xylulose 5-phosphate. Reaction R01529 (109162778, 109180645), as in step 13 of reaction sequence 1.
Step 5: From the product of step 3: D-Ribulose 5-phosphate <=> D-Ribose 5-phosphate. Reaction R01056 (109156804, 109157052, 109180827), as in step 12 of reaction sequence 1.
Step 6: D-Ribose 5-phosphate + D-Xylulose 5-phosphate <=> Sedoheptulose 7-phosphate + D-Glyceraldehyde 3-phosphate. Reaction R01641 (109176497, 109183475, 109188165), as in step 11 of reaction sequence 1.
Step 7: Sedoheptulose 7-phosphate + D-Glyceraldehyde 3-phosphate <=> D-Erythrose 4-phosphate + D-Fructose 6-phosphate. Reaction R08575 (109166943, 109176003), as in step 9 of reaction sequence 1.
Step 8: D-Erythrose 4-phosphate + D-Xylulose 5-phosphate <=> D-Fructose 6-phosphate + D-Glyceraldehyde 3-phosphate. Reaction R01067 (109176497, 109183475, 109188165), as in step 7 of reaction sequence 1.
Step 9: D-Fructose 6-phosphate <=> alpha-D-Glucose 6-phosphate. alpha-D-Glucose 6-phosphate <=> D-Fructose 6-phosphate (R13199, EC 5.3.1.9). Catalysed by glucose-6-phosphate isomerase: 109153097, 109179643.
Step 10: alpha-D-Glucose 6-phosphate <=> beta-D-Glucose 6-phosphate (R02739, EC 5.1.3.15, 5.3.1.9). Catalysed by glucose-6-phosphate 1-epimerase: 109147646, 109149016, 109156495, 109158203, 109163943, 109168385, 109172116, 109173227, 109173943, 109189509, 109191591; glucose-6-phosphate isomerase: 109153097, 109179643.

Reaction sequence 3:
Step 1: Phosphoenolpyruvate <=> Oxaloacetate. Orthophosphate + Oxaloacetate <=> H2O + Phosphoenolpyruvate + CO2 (R00345, EC 4.1.1.31). Catalysed by phosphoenolpyruvate carboxylase: 109150577, 109155834, 109171706, 109176046, 109187459, 109188085.
Step 2: Oxaloacetate <=> L-Aspartate. L-Aspartate + 2-Oxoglutarate <=> Oxaloacetate + L-Glutamate (R00355, EC 2.6.1.1). Catalysed by aspartate aminotransferase, cytoplasmic: 109178694, 109186909; aspartate aminotransferase, mitochondrial: 109146939, 109159193, 109188052.
Step 3: L-Aspartate <=> Oxaloacetate. Reaction R00355 (109178694, 109186909, 109146939, 109159193, 109188052), as in step 2 of reaction sequence 3.
Step 4: Oxaloacetate <=> (S)-Malate. (S)-Malate + NAD+ <=> Oxaloacetate + NADH + H+ (R00342, EC 1.1.1.37). Catalysed by malate dehydrogenase: 109176113, 109176336, 109186002; malate dehydrogenase: 109149767, 109150520, 109165252, 109177959, 109187664, 109193544.
Step 5: (S)-Malate <=> Pyruvate. (S)-Malate + NAD+ <=> Pyruvate + CO2 + NADH + H+ (R00214, EC 1.1.1.39). Catalysed by malate dehydrogenase (decarboxylating): 109155626, 109182296, 109184308.
Step 6: Pyruvate <=> L-Alanine. L-Alanine + 2-Oxoglutarate <=> Pyruvate + L-Glutamate (R00258, EC 2.6.1.2). Catalysed by alanine transaminase: 109192424; glutamate--glyoxylate aminotransferase: 109172057.
Step 7: L-Alanine <=> Pyruvate. Reaction R00258 (109192424, 109172057), as in step 6 of reaction sequence 3.
Step 8: Pyruvate <=> Phosphoenolpyruvate. ATP + Pyruvate + Orthophosphate <=> AMP + Phosphoenolpyruvate + Diphosphate (R00206, EC 2.7.9.1). Catalysed by pyruvate, orthophosphate dikinase: 109176574.

Reaction sequence 4:
Step 1: Phosphoenolpyruvate <=> Oxaloacetate. Reaction R00345 (109150577, 109155834, 109171706, 109176046, 109187459, 109188085), as in step 1 of reaction sequence 3.
Step 2: Oxaloacetate <=> (S)-Malate. (S)-Malate + NADP+ <=> Oxaloacetate + NADPH + H+ (R00343, EC 1.1.1.82). Catalysed by malate dehydrogenase (NADP+): 109190597.
Step 3: (S)-Malate <=> Pyruvate + CO2. (S)-Malate + NADP+ <=> Pyruvate + CO2 + NADPH + H+ (R00216, EC 1.1.1.40). Catalysed by malate dehydrogenase (oxaloacetate-decarboxylating)(NADP+): 109171301, 109179902, 109186427, 109188283, 109192477.
Step 4: Pyruvate <=> Phosphoenolpyruvate. Reaction R00206 (109176574), as in step 8 of reaction sequence 3.

Reaction sequence 5:
Step 1: Nitrate <=> Nitrite. Nitrite + NAD+ + H2O <=> Nitrate + NADH + H+ (R00794, EC 1.7.1.1, 1.7.1.2). Catalysed by nitrate reductase (NAD(P)H): 109176053. Alternatively: Nitrite + NADP+ + H2O <=> Nitrate + NADPH + H+ (R00796, EC 1.7.1.2, 1.7.1.3). Catalysed by nitrate reductase (NAD(P)H): 109176053.
Step 2: Nitrite <=> Ammonia. Ammonia + 2 H2O + 6 Oxidized ferredoxin <=> Nitrite + 6 Reduced ferredoxin + 6 H+ (R00790, EC 1.7.7.1). Catalysed by ferredoxin-nitrite reductase: 109161365, 109162137.

Further reactions:
Acetyl-CoA <=> Malonyl-CoA. ATP + Acetyl-CoA + HCO3- <=> ADP + Orthophosphate + Malonyl-CoA (R00742, EC 6.4.1.2). Catalysed by acetyl-CoA carboxylase, biotin carboxylase subunit: 109159593; acetyl-CoA carboxylase carboxyl transferase subunit alpha: 109157857; acetyl-CoA carboxylase carboxyl transferase subunit beta: accD (29082143); acetyl-CoA carboxylase biotin carboxyl carrier protein: 109149851, 109187959, 109193494; acetyl-CoA carboxylase / biotin carboxylase 1: 109149561.
3-Hydroxypropionyl-CoA <=> Propenoyl-CoA. 3-Hydroxypropionyl-CoA <=> Propenoyl-CoA + H2O (R03045, EC 4.2.1.17). Catalysed by enoyl-CoA hydratase: 109169697.
Succinate <=> Fumarate. Quinone + Succinate <=> Hydroquinone + Fumarate (R02164, EC 1.3.5.1). Catalysed by succinate dehydrogenase (ubiquinone) flavoprotein subunit: 109151275, 109168538; succinate dehydrogenase (ubiquinone) iron-sulfur subunit: 109178349, 109180542, 109180627; succinate dehydrogenase (ubiquinone) cytochrome b560 subunit: 109168516; succinate dehydrogenase (ubiquinone) subunit 4: sdh4 (29082057).
Fumarate <=> (S)-Malate. (S)-Malate <=> Fumarate + H2O (R01082, EC 4.2.1.2). Catalysed by fumarate hydratase, class II: 109167900, 109191368.
Succinate semialdehyde <=> 4-Hydroxybutanoic acid. 4-Hydroxybutanoic acid + NADP+ <=> Succinate semialdehyde + H+ + NADPH (R09281, EC 1.1.1.-). Catalysed by glyoxylate/succinic semialdehyde reductase: 109157876, 109188176.
Crotonoyl-CoA <=> (S)-3-Hydroxybutanoyl-CoA. (S)-3-Hydroxybutanoyl-CoA <=> Crotonoyl-CoA + H2O (R03026, EC 4.2.1.17). Catalysed by enoyl-CoA hydratase: 109169697.
Acetoacetyl-CoA <=> Acetyl-CoA. 2 Acetyl-CoA <=> CoA + Acetoacetyl-CoA (R00238, EC 2.3.1.9). Catalysed by acetyl-CoA C-acetyltransferase: 109158912, 109162810, 109188038.
2-Oxoglutarate <=> Isocitrate. Isocitrate + NADP+ <=> 2-Oxoglutarate + CO2 + NADPH + H+ (R00267, EC 1.1.1.42). Catalysed by isocitrate dehydrogenase: 109172758, 109177757, 109180460.
Isocitrate <=> cis-Aconitate. Isocitrate <=> cis-Aconitate + H2O (R01900, EC 4.2.1.3). Catalysed by aconitate hydratase: 109155837, 109178146, 109187774.
cis-Aconitate <=> Citrate. Citrate <=> cis-Aconitate + H2O (R01325, EC 4.2.1.3). Catalysed by aconitate hydratase: 109155837, 109178146, 109187774.
Citrate <=> Acetyl-CoA. ATP + Citrate + CoA <=> ADP + Orthophosphate + Acetyl-CoA + Oxaloacetate (R00352, EC 2.3.3.8). Catalysed by ATP citrate (pro-S)-lyase: 109157449, 109165819, 109170231, 109175846.
Oxaloacetate + Acetyl-CoA <=> Citrate. Citrate + CoA <=> Acetyl-CoA + H2O + Oxaloacetate (R00351, EC 2.3.3.1). Catalysed by citrate synthase: 109162141, 109181700, 109187198.
Isocitrate <=> Oxalosuccinate. Isocitrate + NADP+ <=> Oxalosuccinate + NADPH + H+ (R01899, EC 1.1.1.42). Catalysed by isocitrate dehydrogenase: 109172758, 109177757, 109180460.
Oxalosuccinate <=> 2-Oxoglutarate. Oxalosuccinate <=> 2-Oxoglutarate + CO2 (R00268, EC 1.1.1.42). Catalysed by isocitrate dehydrogenase: 109172758, 109177757, 109180460.
2-Oxoglutarate <=> L-Glutamate. L-Glutamate + NADP+ + H2O <=> 2-Oxoglutarate + Ammonia + NADPH + H+ (R00248, EC 1.4.1.3, 1.4.1.4). Catalysed by glutamate dehydrogenase (NAD(P)+): 109146576, 109150155, 109150511, 109170031, 109186186; glutamate dehydrogenase (NADP+): 109187895.
Glycine <=> L-Serine. 5,10-Methylenetetrahydrofolate + Glycine + H2O <=> Tetrahydrofolate + L-Serine (R00945, EC 2.1.2.1). Catalysed by glycine hydroxymethyltransferase: 109153312, 109167251, 109168511, 109169913, 109170408, 109179001, 109179862, 109186573.
L-Serine <=> Hydroxypyruvate. L-Serine + Glyoxylate <=> Hydroxypyruvate + Glycine (R00588, EC 2.6.1.45). Catalysed by alanine-glyoxylate transaminase / serine-glyoxylate transaminase / serine-pyruvate transaminase: 109152312.
Hydroxypyruvate <=> D-Glycerate. D-Glycerate + NAD+ <=> Hydroxypyruvate + NADH + H+ (R01388, EC 1.1.1.29, 1.1.1.81). Catalysed by glycerate dehydrogenase: 109162015; glyoxylate/hydroxypyruvate reductase: 109155958, 109168071, 109184187.
2-Phospho-D-glycerate <=> Phosphoenolpyruvate. 2-Phospho-D-glycerate <=> Phosphoenolpyruvate + H2O (R00658, EC 4.2.1.11). Catalysed by enolase 1/2/3: 109149365, 109155125, 109156421, 109181620.
5-Carboxy-2-pentenoyl-CoA <=> (3S)-3-Hydroxyadipyl-CoA. 5-Carboxy-2-pentenoyl-CoA + H2O <=> (3S)-3-Hydroxyadipyl-CoA (R06942, EC 4.2.1.17). Catalysed by enoyl-CoA hydratase: 109169697.
(3S)-3-Hydroxyadipyl-CoA <=> 3-Oxoadipyl-CoA. (3S)-3-Hydroxyadipyl-CoA + NAD+ <=> 3-Oxoadipyl-CoA + NADH + H+ (R06941, EC 1.1.1.157). Catalysed by 3-hydroxybutyryl-CoA dehydrogenase: 109163552, 109187794.
Acetate <=> Acetyl-CoA. ATP + Acetate + CoA <=> AMP + Diphosphate + Acetyl-CoA (R00235, EC 6.2.1.1). Catalysed by acetyl-CoA synthetase: 109166880; acetate/butyrate---CoA ligase: 109176096.
Formate + Tetrahydrofolate <=> 10-Formyltetrahydrofolate. Tetrahydrofolate + Formate + ATP <=> ADP + Orthophosphate + 10-Formyltetrahydrofolate (R00943, EC 6.3.4.3). Catalysed by formate--tetrahydrofolate ligase: 109152405.
5,10-Methylenetetrahydrofolate <=> 5-Methyltetrahydrofolate. 5-Methyltetrahydrofolate + NAD+ <=> 5,10-Methylenetetrahydrofolate + NADH + H+ (R07168, EC 1.5.1.54). Catalysed by methylenetetrahydrofolate reductase (NADH): 109158104, 109170019.
(2R)-3-Sulfolactate <=> 3-Sulfopyruvate. (2R)-3-Sulfolactate + NAD+ <=> 3-Sulfopyruvate + NADH + H+ (R07136, EC 1.1.1.37). Catalysed by malate dehydrogenase: 109176113, 109176336, 109186002; malate dehydrogenase: 109149767, 109150520, 109165252, 109177959, 109187664, 109193544.
L-Aspartate <=> 4-Phospho-L-aspartate. ATP + L-Aspartate <=> ADP + 4-Phospho-L-aspartate (R00480, EC 2.7.2.4). Catalysed by aspartate kinase: 109180140, 109183736; bifunctional aspartokinase / homoserine dehydrogenase 1: 109148820, 109163446, 109189782.
4-Phospho-L-aspartate <=> L-Aspartate 4-semialdehyde. L-Aspartate 4-semialdehyde + Orthophosphate + NADP+ <=> 4-Phospho-L-aspartate + NADPH + H+ (R02291, EC 1.2.1.11). Catalysed by aspartate-semialdehyde dehydrogenase: 109171885, 109189926.
3-Oxopropanoate <=> Acetyl-CoA. 3-Oxopropanoate + CoA + NAD+ <=> Acetyl-CoA + CO2 + NADH + H+ (R00705, EC 1.2.1.18, 1.2.1.27). Catalysed by malonate-semialdehyde dehydrogenase (acetylating) / methylmalonate-semialdehyde dehydrogenase: 109161529, 109165136.
3-Oxopropanoate <=> Acetyl-CoA. 3-Oxopropanoate + CoA + NADP+ <=> Acetyl-CoA + CO2 + NADPH + H+ (R00706, EC 1.2.1.18). Catalysed by malonate-semialdehyde dehydrogenase (acetylating) / methylmalonate-semialdehyde dehydrogenase: 109161529, 109165136.
D-Fructose 6-phosphate <=> D-Fructose 1,6-bisphosphate. ATP + D-Fructose 6-phosphate <=> ADP + D-Fructose 1,6-bisphosphate (R00756, EC 2.7.1.11). Catalysed by 6-phosphofructokinase 1: 109151300, 109151336, 109171060, 109177825, 109178865, 109179873, 109179874, 109186465, 109190645.
Oxaloacetate <=> Phosphoenolpyruvate. ATP + Oxaloacetate <=> ADP + Phosphoenolpyruvate + CO2 (R00341, EC 4.1.1.49). Catalysed by phosphoenolpyruvate carboxykinase (ATP): 109149595, 109177574.
Sulfate <=> Adenylyl sulfate. ATP + Sulfate <=> Diphosphate + Adenylyl sulfate (R00529, EC 2.7.7.4). Catalysed by 3'-phosphoadenosine 5'-phosphosulfate synthase: 109170030, 109175889, 109185898.
Adenylyl sulfate <=> 3'-Phosphoadenylyl sulfate. ATP + Adenylyl sulfate <=> ADP + 3'-Phosphoadenylyl sulfate (R00509, EC 2.7.1.25). Catalysed by adenylylsulfate kinase: 109168913, 109181048, 109188797; 3'-phosphoadenosine 5'-phosphosulfate synthase: 109170030, 109175889, 109185898.
Sulfite <=> Hydrogen sulfide. Hydrogen sulfide + 6 Oxidized ferredoxin + 3 H2O <=> Sulfite + 6 Reduced ferredoxin + 6 H+ (R00859, EC 1.8.7.1). Catalysed by sulfite reductase (ferredoxin): 109152286, 109160313.
Acetaldehyde <=> Acetate. Acetaldehyde + NAD+ + H2O <=> Acetate + NADH + H+ (R00710, EC 1.2.1.3). Catalysed by aldehyde dehydrogenase (NAD+): 109154542, 109171964, 109177947, 109190761, 109191192; aldehyde dehydrogenase family 7 member A1: 109176332, 109187725, PnG13-12 (109192542).
Glycolate <=> Glyoxylate. Glycolate + NADP+ <=> Glyoxylate + NADPH + H+ (R00465, EC 1.1.1.79). Catalysed by glyoxylate/hydroxypyruvate reductase: 109155958, 109168071, 109184187; glyoxylate/succinic semialdehyde reductase: 109157876, 109188176.
Glycolate <=> Glyoxylate. Glycolate + Oxygen <=> Glyoxylate + Hydrogen peroxide (R00475, EC 1.1.3.15). Catalysed by (S)-2-hydroxy-acid oxidase: 109150640, 109164552, 109187629, 109190419, 109190421, 109190422.
Glycolate <=> Glyoxylate. Glycolate + NAD+ <=> Glyoxylate + NADH + H+ (R00717, EC 1.1.1.29). Catalysed by glycerate dehydrogenase: 109162015.
3-Hydroxypropanoate <=> 3-Oxopropanoate. 3-Hydroxypropanoate + NAD+ <=> 3-Oxopropanoate + NADH + H+ (R01608, EC 1.1.1.59). Catalysed by 3-hydroxyisobutyrate/3-hydroxypropionate dehydrogenase: 109174135.
Succinate <=> Succinyl-CoA. ITP + Succinate + CoA <=> IDP + Orthophosphate + Succinyl-CoA (R00727, EC 6.2.1.4). Catalysed by succinyl-CoA synthetase alpha subunit: 109155107, 109186538; succinyl-CoA synthetase beta subunit: 109161403, 109182788.
Fumarate + Acetoacetate <=> 4-Fumarylacetoacetate. Acetoacetate + Fumarate <=> 4-Fumarylacetoacetate + H2O (R01364, EC 3.7.1.2). Catalysed by fumarylacetoacetase: 109169816, 109169832.
(S)-Malate <=> Glyoxylate. (S)-Malate + CoA <=> Acetyl-CoA + H2O + Glyoxylate (R00472, EC 2.3.3.9). Catalysed by malate synthase: 109192587.
Pyruvate <=> Phosphoenolpyruvate. ATP + Pyruvate <=> ADP + Phosphoenolpyruvate (R00200, EC 2.7.1.40). Catalysed by pyruvate kinase: 109146526, 109148834, 109149316, 109152410, 109154093, 109159571, 109160064, 109161014, 109162097, 109173208, 109174794, 109176205, 109181641, 109185376, 109185875, 109186653.
Pyruvate <=> Acetyl-CoA. Pyruvate + CoA + NAD+ <=> Acetyl-CoA + CO2 + NADH + H+ (R00209, EC 1.2.1.104). Catalysed by pyruvate dehydrogenase E1 component subunit alpha: 109150853, 109161040, 109166357; pyruvate dehydrogenase E1 component subunit beta: 109157372, 109165559, 109166528, 109170781; dihydrolipoyl dehydrogenase: 109155430, 109158038, 109175588, 109182311; pyruvate dehydrogenase E2 component (dihydrolipoyllysine-residue acetyltransferase): 109156797, 109176905, 109179445, 109187506, 109192453.
(S)-3-Hydroxybutanoyl-CoA <=> Acetoacetyl-CoA. (S)-3-Hydroxybutanoyl-CoA + NADP+ <=> Acetoacetyl-CoA + NADPH + H+ (R01976, EC 1.1.1.157). Catalysed by 3-hydroxybutyryl-CoA dehydrogenase: 109163552, 109187794.
L-Glutamate <=> L-Glutamine. 2 L-Glutamate + 2 Oxidized ferredoxin <=> L-Glutamine + 2-Oxoglutarate + 2 Reduced ferredoxin + 2 H+ (R00021, EC 1.4.7.1). Catalysed by glutamate synthase (ferredoxin): 109161932.
L-Glutamate <=> L-Glutamine. 2 L-Glutamate + NAD+ <=> L-Glutamine + 2-Oxoglutarate + NADH + H+ (R00093, EC 1.4.1.14). Catalysed by glutamate synthase (NADH): 109183410.
L-Glutamate <=> 2-Oxoglutarate. L-Glutamate + NAD+ + H2O <=> 2-Oxoglutarate + Ammonia + NADH + H+ (R00243, EC 1.4.1.3). Catalysed by glutamate dehydrogenase (NAD(P)+): 109146576, 109150155, 109150511, 109170031, 109186186.
2-Oxoglutarate <=> Succinyl-CoA. 2-Oxoglutarate + CoA + NAD+ <=> Succinyl-CoA + CO2 + NADH + H+ (R08549, EC 1.2.1.105). Catalysed by 2-oxoglutarate dehydrogenase E1 component: 109148467, 109176250, 109184020; dihydrolipoyl dehydrogenase: 109155430, 109158038, 109175588, 109182311; 2-oxoglutarate dehydrogenase E2 component (dihydrolipoamide succinyltransferase): 109188411, 109190760.
L-Glutamate <=> 4-Aminobutanoate. L-Glutamate <=> 4-Aminobutanoate + CO2 (R00261, EC 4.1.1.15). Catalysed by glutamate decarboxylase: 109167690, 109171914, 109177525.
4-Aminobutanoate <=> Succinate semialdehyde. 4-Aminobutanoate + Pyruvate <=> Succinate semialdehyde + L-Alanine (R10178, EC 2.6.1.96). Catalysed by 4-aminobutyrate---pyruvate transaminase: 109157385, 109187554.
L-Glutamate <=> L-Glutamyl-tRNA(Glu). tRNA(Glu) + L-Glutamate + ATP <=> L-Glutamyl-tRNA(Glu) + Diphosphate + AMP (R05578, EC 6.1.1.17). Catalysed by glutamyl-tRNA synthetase: 109153649, 109178757, 109180795.
L-Glutamyl-tRNA(Glu) <=> (S)-4-Amino-5-oxopentanoate. L-Glutamyl-tRNA(Glu) + NADPH + H+ <=> (S)-4-Amino-5-oxopentanoate + tRNA(Glu) + NADP+ (R04109, EC 1.2.1.70). Catalysed by glutamyl-tRNA reductase: 109149804, 109153243, 109161283, 109170320.
(S)-4-Amino-5-oxopentanoate <=> 5-Aminolevulinate. 5-Aminolevulinate <=> (S)-4-Amino-5-oxopentanoate (R02272, EC 5.4.3.8). Catalysed by glutamate-1-semialdehyde 2,1-aminomutase: 109160046.

This pathway is Microbial metabolism in diverse environments - Ipomoea nil (Japanese morning glory).
KEGG pathway ini01120
Class: Pathway map
